Gut microbiome atlas model msp_0463: Methane metabolism
Organism: [Clostridium] sp. CAG:167 (metagenomic species pangenome msp_0463)
5 reactions.
The model file names no subsystems; reactions are grouped by the subsystem or pathway that their identifiers have in BiGG, VMH, KEGG or MetaCyc, so a group may be only a fragment of its pathway.

1. rxn07849, EC 1.2.99.5
   H2O + Formylmethanofuran ⇌ Formate + Methanofuran  (cytosol)

2. Formate:NADP+ oxidoreductase, EC 1.2.1.43
   NADP + Formate → NADPH + CO2  (cytosol)

3. ATP:D-fructose-6-phosphate 1-phosphotransferase, EC 2.7.1.11
   ATP + D-fructose-6-phosphate → ADP + D-fructose-1,6-bisphosphate  (cytosol)

4. D-Fructose-1,6-bisphosphate 1-phosphohydrolase, EC 3.1.3.11
   H2O + D-fructose-1,6-bisphosphate → Phosphate + H+ + D-fructose-6-phosphate  (cytosol)

5. D-Fructose-1,6-bisphosphate D-glyceraldehyde-3-phosphate-lyase, EC 4.1.2.13
   D-fructose-1,6-bisphosphate ⇌ Glycerone-phosphate + Glyceraldehyde3-phosphate  (cytosol)